CoA synthesis in Escherichia coli KTE133
Subsystem of AGORA2 Escherichia coli KTE133, a genome-scale metabolic model of Escherichia coli KTE133, version 2.01. It holds 13 reactions and 11 genes.

1. ATP:Pantothenate 4-Phosphotransferase (r0578), EC 2.7.1.33
   ATP + pantetheine <-> ADP + H+ + Pantetheine 4-phosphate  (cytosol)
   Genes: 1169386.3.4177_7.peg

2. Phosphopantetheine Adenylyltransferase (Ec 2.7.7.3) (PTPAT)
   ATP + H+ + Pantetheine 4-phosphate -> Dephospho-CoA + Diphosphate  (cytosol)
   Genes: 1169386.3.3818_15.peg

3. Dephospho Coenzyme A Kinase (DPCOAK), EC 2.7.1.24
   ATP + Dephospho-CoA -> ADP + CoA + H+  (cytosol)
   Genes: 1169386.3.144_12.peg

4. 2 dehydropantoate formaldehyde lyase 3 methyl 2 oxobutanoate forming (2DHPL)
   2-Dehydropantoate <-> 3-methyl-2-oxobutanoate + formaldehyde  (cytosol)
   Genes: WIW_RS02750

5. 3-methyl-2-oxobutanoate hydroxymethyltransferase (MOHMT), EC 2.1.2.11
   3-methyl-2-oxobutanoate + H2O + 5,10-Methylenetetrahydrofolate -> 2-Dehydropantoate + 5,6,7,8-Tetrahydrofolate  (cytosol)
   Genes: 1169386.3.178.peg

6. 2-dehydropantoate 2-reductase (DPR), EC 1.1.1.169
   2-Dehydropantoate + H+ + NADPH -> NADP+ + (R)-Pantoate  (cytosol)
   Genes: 1169386.3.518.peg

7. pantothenate synthase (PANTS), EC 6.3.2.1
   beta-alanine + ATP + (R)-Pantoate -> AMP + H+ + (R)-Pantothenate + Diphosphate  (cytosol)
   Genes: 1169386.3.177.peg

8. Pantothenate Kinase (PNTK), EC 2.7.1.33
   ATP + (R)-Pantothenate -> D-4-Phosphopantothenate + ADP + H+  (cytosol)
   Genes: 1169386.3.4177_7.peg

9. Phosphopantothenate-Cysteine Ligase (PPNCL3), EC 6.3.2.-, 6.3.2.5
   D-4-Phosphopantothenate + ATP + L-cysteine -> N-((R)-4-Phosphopantothenoyl)-L-cysteine + AMP + H+ + Diphosphate  (cytosol)
   Genes: WIW_RS04640

10. Phosphopantothenoylcysteine Decarboxylase (PPCDC), EC 4.1.1.36
   N-((R)-4-Phosphopantothenoyl)-L-cysteine + H+ -> CO2 + Pantetheine 4-phosphate  (cytosol)
   Genes: 1169386.3.3823.peg

11. (R)-4-Phosphopantothenate:L-Cysteine Ligase Ec:6.3.2.5 (r0671)
   D-4-Phosphopantothenate + CTP + L-cysteine -> N-((R)-4-Phosphopantothenoyl)-L-cysteine + CMP + H+ + Diphosphate  (cytosol)
   Genes: 1169386.3.3823.peg

12. acyl-carrier protein synthase (ACPS1), EC 2.7.8.7
   apoprotein + CoA -> acyl carrier protein + H+ + adenosine 3,5-bismonophosphate(4-)  (cytosol)
   Genes: WIW_RS10095

13. [acyl-carrier-protein] phosphodiesterase (ACPpds), EC 3.1.4.14
   acyl carrier protein + H2O -> apoprotein + H+ + Pantetheine 4-phosphate  (cytosol)
   Genes: WIW_RS20595